Others in Lactobacillus paracasei M36
Subsystem of AGORA2 Lactobacillus paracasei M36, a genome-scale metabolic model of Lactobacillus paracasei M36, version 2.01. It holds 3 reactions and 6 genes.
Reactions are grouped by the subsystem they have in other AGORA2 strains.

1. Trimetaphosphate hydrolase (TMPH)
   H2O + Trimetaphosphate <=> H+ + triphosphate(5-)  (cytoplasm)
   Genes: WP_003567256.1

2. triphosphoribosyl-dephospho-CoA synthase (TPRDPCOAS)
   ATP + Dephospho-CoA + H+ <=> Adenine + 2-(5-triphosphoribosyl)-3-dephospho-CoA  (cytoplasm)
   Genes: LCAM36_RS06515 or WP_003564957.1 or WP_003588094.1 or LCAM36_RS07945

3. Peptide-methionine thioredoxin-disulfide S-oxidoreductase (TRDOXOX)
   H2O + Peptide-L-methionine + Oxidized thioredoxin <=> Peptide-L-methionine (R)-S-oxide + Reduced thioredoxin  (cytoplasm)
   Genes: LCAM36_RS06215